pairedModel_3B05_Kbase.sbml_AS40_Kbase (ashi198/FBA_analysis): Reactions with no subsystem (part 1 of 14)
Organism: an organism or community that the file does not name
1972 reactions.

1. succinate dehyrdogenase (3B05_Kbase.sbml_R_rxn10126_c0)
   FADH2 + Ubiquinone 8 => H plus + FAD + Ubiquinol 8  (cytosol_0)
   Note: PROTEIN_ASSOCIATION:(3B05.fsa_assembly.RAST.CDS.3551 or 3B05.fsa_assembly.RAST.CDS.3550)

2. S Malate acceptor oxidoreductase (3B05_Kbase.sbml_R_rxn00935_c0)
   H plus + FAD + L Malate <=> Oxaloacetate + FADH2  (cytosol_0)
   Note: PROTEIN_ASSOCIATION:3B05.fsa_assembly.RAST.CDS.2875

3. ATP oxaloacetate carboxy lyase transphosphorylatingphosphoenolpyruvate forming (3B05_Kbase.sbml_R_rxn00247_c0)
   ATP + Oxaloacetate => ADP + CO2 + Phosphoenolpyruvate  (cytosol_0)
   Note: PROTEIN_ASSOCIATION:3B05.fsa_assembly.RAST.CDS.1604

4. ATP pyruvate 2 O phosphotransferase (3B05_Kbase.sbml_R_rxn00148_c0)
   H plus + ADP + Phosphoenolpyruvate => ATP + Pyruvate  (cytosol_0)
   Note: PROTEIN_ASSOCIATION:(3B05.fsa_assembly.RAST.CDS.1220 or 3B05.fsa_assembly.RAST.CDS.2405)

5. Pyruvate carbon dioxide ligase ADP forming (3B05_Kbase.sbml_R_rxn00250_c0)
   ATP + Pyruvate + H2CO3 <=> H plus + ADP + Phosphate + Oxaloacetate  (cytosol_0)
   Note: PROTEIN_ASSOCIATION:(3B05.fsa_assembly.RAST.CDS.2754 or 3B05.fsa_assembly.RAST.CDS.2755)

6. phosphate oxaloacetate carboxy lyase adding phosphatephosphoenolpyruvate forming (3B05_Kbase.sbml_R_rxn00251_c0)
   H plus + Phosphate + Oxaloacetate <=> H2O + CO2 + Phosphoenolpyruvate  (cytosol_0)
   Note: PROTEIN_ASSOCIATION:3B05.fsa_assembly.RAST.CDS.3235

7. 2 phospho D glycerate hydro lyase phosphoenolpyruvate forming (3B05_Kbase.sbml_R_rxn00459_c0)
   2 Phospho D glycerate <=> H2O + Phosphoenolpyruvate  (cytosol_0)
   Note: PROTEIN_ASSOCIATION:(3B05.fsa_assembly.RAST.CDS.2406 or 3B05.fsa_assembly.RAST.CDS.459)

8. phosphoenolpyruvate D arabinose 5 phosphate C 1 carboxyvinyltransferase phosphate hydrolysing 2 carboxy 2 oxoethyl forming (3B05_Kbase.sbml_R_rxn02331_c0)
   H2O + Phosphoenolpyruvate + D Arabinose5 phosphate => Phosphate + 3 Deoxy D manno octulosonate8 phosphate  (cytosol_0)
   Note: PROTEIN_ASSOCIATION:3B05.fsa_assembly.RAST.CDS.57

9. 3 Deoxy D manno octulosonate 8 phosphate 8 phosphohydrolase (3B05_Kbase.sbml_R_rxn02404_c0)
   H2O + 3 Deoxy D manno octulosonate8 phosphate => Phosphate + KDO  (cytosol_0)
   Note: PROTEIN_ASSOCIATION:3B05.fsa_assembly.RAST.CDS.3041

10. CTP 3 deoxy D manno octulosonate cytidylyltransferase (3B05_Kbase.sbml_R_rxn02405_c0)
   CTP + KDO => PPi + H plus + CMP KDO  (cytosol_0)
   Note: PROTEIN_ASSOCIATION:(3B05.fsa_assembly.RAST.CDS.334 or 3B05.fsa_assembly.RAST.CDS.3520)

11. oxalosuccinate carboxy lyase 2 oxoglutarate forming (3B05_Kbase.sbml_R_rxn00199_c0)
   H plus + Oxalosuccinate => CO2 + 2 Oxoglutarate  (cytosol_0)
   Note: PROTEIN_ASSOCIATION:3B05.fsa_assembly.RAST.CDS.1074

12. R00621 (3B05_Kbase.sbml_R_rxn00441_c0)
   H plus + TPP + 2 Oxoglutarate => CO2 + 3 Carboxy 1 hydroxypropyl ThPP  (cytosol_0)
   Note: PROTEIN_ASSOCIATION:3B05.fsa_assembly.RAST.CDS.3547

13. R03316 (3B05_Kbase.sbml_R_rxn02376_c0)
   Lipoamide + 3 Carboxy 1 hydroxypropyl ThPP <=> TPP + S Succinyldihydrolipoamide  (cytosol_0)
   Note: PROTEIN_ASSOCIATION:3B05.fsa_assembly.RAST.CDS.3547

14. pyruvate thiamin diphosphate acetaldehydetransferase decarboxylating (3B05_Kbase.sbml_R_rxn00011_c0)
   H plus + Pyruvate + TPP => CO2 + 2 Hydroxyethyl ThPP  (cytosol_0)
   Note: PROTEIN_ASSOCIATION:((3B05.fsa_assembly.RAST.CDS.1917 and 3B05.fsa_assembly.RAST.CDS.1916) or 3B05.fsa_assembly.RAST.CDS.163)

15. R03270 (3B05_Kbase.sbml_R_rxn02342_c0)
   Lipoamide + 2 Hydroxyethyl ThPP => TPP + S Acetyldihydrolipoamide  (cytosol_0)
   Note: PROTEIN_ASSOCIATION:3B05.fsa_assembly.RAST.CDS.163

16. S 2 Aceto 2 hydroxybutanoate pyruvate lyase carboxylating (3B05_Kbase.sbml_R_rxn03194_c0)
   2 Hydroxyethyl ThPP + 2 Oxobutyrate <=> TPP + 2 Aceto 2 hydroxybutanoate  (cytosol_0)
   Note: PROTEIN_ASSOCIATION:(3B05.fsa_assembly.RAST.CDS.1917 and 3B05.fsa_assembly.RAST.CDS.1916)

17. GramNegativeBiomass auto biomass (3B05_Kbase.sbml_bio1)
   40.1102 ATP + 0.50987 Glycine + 0.00280616 GSH + 0.179456 L Serine + 0.00280616 CoA + 0.00280616 UDP N acetylglucosamine + 35.5403 H2O + 0.219088 L Glutamate + 0.0761465 L Cysteine + 0.00280616 NAD + 0.00280616 FAD + 0.0145795 dCTP + 0.00280616 TPP + 0.285438 L Lysine + 0.00280616 ACP + DNA replication + 0.00280616 Ubiquinone 8 + 0.200831 L Aspartate + 0.135407 GTP + 0.00280616 Sulfate + 0.00280616 NADP + 0.0841036 CTP + 0.00280616 10 Formyltetrahydrofolate + 0.00280616 Putrescine + 0.00280616 5 Methyltetrahydrofolate + 0.00280616 S Adenosyl L methionine + 0.154519 L Phenylalanine + 0.184355 L Proline + 0.00280616 Pyridoxal phosphate + 0.219088 L Glutamine + 0.200831 L Asparagine + 0.0311453 phosphatidylethanolamine dioctadecanoyl + 0.427934 L Alanine + 0.00280616 Menaquinone 8 + 0.0311453 Phosphatidylglycerol dioctadecanoyl + 0.00280616 2 Demethylmenaquinone 8 + 0.00280616 Ca2 plus + 0.00280616 Cu2 plus + 0.00280616 Tetrahydrofolate + 0.246697 L Arginine + 0.0908319 UTP + 0.375389 L Leucine + 0.0174633 TTP + 0.0145795 dGTP + 0.00280616 K plus + 0.120677 L Tyrosine + 0.127801 L Methionine + 0.00280616 Heme + 0.00280616 Riboflavin + 0.00280616 FMN + 0.241799 L Isoleucine + 0.00280616 Zn2 plus + 0.0174633 dATP + 0.211073 L Threonine + 0.0792636 L Histidine + RNA transcription + 0.00280616 Spermidine + 0.352233 L Valine + 0.00280616 BIOT + Protein biosynthesis + 0.0472019 L Tryptophan + 0.00280616 Mg + 0.00280616 Co2 plus + 0.00280616 Calomide + 0.00280616 fe3 + 0.00280616 Cl + 0.00280616 Fe2 plus + 0.00280616 Siroheme + 0.0250106 Bactoprenyl diphosphate + 0.0250106 Peptidoglycan polymer n subunits + 0.0250106 core oligosaccharide lipid A + 0.00280616 Mn2 plus + 0.0311453 Stearoylcardiolipin B subtilis => 0.484604 PPi + 40 H plus + 40 ADP + 39.9972 Phosphate + 0.00280616 apo ACP + 0.00280616 Cobinamide + 0.00280616 Dimethylbenzimidazole + 0.0250106 Peptidoglycan polymer n 1 subunits + Biomass  (cytosol_0)
   Note: PROTEIN_ASSOCIATION:
PROTEIN_CLASS:

18. dihydrolipoylprotein NAD plus oxidoreductase (3B05_Kbase.sbml_R_rxn06493_c0)
   NAD + Dihydrolipolprotein <=> H plus + NADH + Lipoylprotein  (cytosol_0)
   Note: PROTEIN_ASSOCIATION:3B05.fsa_assembly.RAST.CDS.2457

19. NIRBD RXNc (3B05_Kbase.sbml_R_rxn00568_c0)
   5 H plus + 3 NADH + Nitrite => 2 H2O + 3 NAD + NH3  (cytosol_0)
   Note: PROTEIN_ASSOCIATION:((3B05.fsa_assembly.RAST.CDS.2466 or 3B05.fsa_assembly.RAST.CDS.2467) and 3B05.fsa_assembly.RAST.CDS.2476 and 3B05.fsa_assembly.RAST.CDS.2468)

20. glycerol NAD plus 2 oxidoreductase (3B05_Kbase.sbml_R_rxn00762_c0)
   NAD + Glycerol <=> H plus + NADH + Glycerone  (cytosol_0)
   Note: PROTEIN_ASSOCIATION:3B05.fsa_assembly.RAST.CDS.3114

21. NADH dehydrogenase menaquinone 8 0 protons (3B05_Kbase.sbml_R_rxn08971_c0)
   H plus + NADH + Menaquinone 8 => NAD + Menaquinol 8  (cytosol_0)
   Note: PROTEIN_ASSOCIATION:3B05.fsa_assembly.RAST.CDS.2101

22. fumarate reductase (3B05_Kbase.sbml_R_rxn08527_c0)
   Fumarate + Menaquinol 8 <=> Succinate + Menaquinone 8  (cytosol_0)
   Note: PROTEIN_ASSOCIATION:(3B05.fsa_assembly.RAST.CDS.3550 and 3B05.fsa_assembly.RAST.CDS.3551)

23. Succinate CoA ligase ADP forming (3B05_Kbase.sbml_R_rxn00285_c0)
   ATP + CoA + Succinate <=> ADP + Phosphate + Succinyl CoA  (cytosol_0)
   Note: PROTEIN_ASSOCIATION:(3B05.fsa_assembly.RAST.CDS.3543 and 3B05.fsa_assembly.RAST.CDS.3544)

24. succinyl CoA enzyme N6 dihydrolipoyllysine S succinyltransferase (3B05_Kbase.sbml_R_rxn01872_c0)
   Succinyl CoA + Dihydrolipoamide <=> CoA + S Succinyldihydrolipoamide  (cytosol_0)
   Note: PROTEIN_ASSOCIATION:3B05.fsa_assembly.RAST.CDS.3546

25. Succinyl CoA 3 oxoadipate CoA transferase (3B05_Kbase.sbml_R_rxn02143_c0)
   5 H plus + Succinyl CoA + 3 Oxoadipate <=> Succinate + 3 Oxoadipyl CoA  (cytosol_0)
   Note: PROTEIN_ASSOCIATION:(3B05.fsa_assembly.RAST.CDS.2691 or 3B05.fsa_assembly.RAST.CDS.2186 or 3B05.fsa_assembly.RAST.CDS.2692 or 3B05.fsa_assembly.RAST.CDS.2185)

26. fumarate reductase complex ie FRD involved in anaerobic respiration repressed in aerobic respiration (3B05_Kbase.sbml_R_rxn09272_c0)
   Ubiquinone 8 + Succinate => Fumarate + Ubiquinol 8  (cytosol_0)
   Note: PROTEIN_ASSOCIATION:((3B05.fsa_assembly.RAST.CDS.3551 and 3B05.fsa_assembly.RAST.CDS.3550) or 3B05.fsa_assembly.RAST.CDS.3548 or 3B05.fsa_assembly.RAST.CDS.3549)

27. S malate hydro lyase fumarate forming (3B05_Kbase.sbml_R_rxn00799_c0)
   L Malate <=> Fumarate + H2O  (cytosol_0)
   Note: PROTEIN_ASSOCIATION:(3B05.fsa_assembly.RAST.CDS.2998 or (3B05.fsa_assembly.RAST.CDS.2110 or 3B05.fsa_assembly.RAST.CDS.1988))

28. N6 1 2 dicarboxyethylAMP AMP lyase fumarate forming (3B05_Kbase.sbml_R_rxn00800_c0)
   Adenylosuccinate <=> Fumarate + AMP  (cytosol_0)
   Note: PROTEIN_ASSOCIATION:(3B05.fsa_assembly.RAST.CDS.2087 or 3B05.fsa_assembly.RAST.CDS.2087)

29. 2 Nomega L argininosuccinate arginine lyase fumarate forming (3B05_Kbase.sbml_R_rxn00802_c0)
   L Argininosuccinate <=> Fumarate + L Arginine  (cytosol_0)
   Note: PROTEIN_ASSOCIATION:3B05.fsa_assembly.RAST.CDS.1775

30. L arginine carboxy lyase agmatine forming (3B05_Kbase.sbml_R_rxn00405_c0)
   H plus + L Arginine => CO2 + Agmatine  (cytosol_0)
   Note: PROTEIN_ASSOCIATION:3B05.fsa_assembly.RAST.CDS.1020

31. Agmatine amidinohydrolase (3B05_Kbase.sbml_R_rxn00858_c0)
   H2O + Agmatine => Putrescine + Urea  (cytosol_0)
   Note: PROTEIN_ASSOCIATION:3B05.fsa_assembly.RAST.CDS.448

32. Allantoate amidinohydrolase (3B05_Kbase.sbml_R_rxn01746_c0)
   H2O + Allantoate <=> Urea + Ureidoglycolate  (cytosol_0)
   Note: PROTEIN_ASSOCIATION:3B05.fsa_assembly.RAST.CDS.2305

33. 4 Guanidinobutanoate amidinohydrolase (3B05_Kbase.sbml_R_rxn01462_c0)
   H2O + 4 Guanidinobutanoate <=> Urea + GABA  (cytosol_0)
   Note: PROTEIN_ASSOCIATION:3B05.fsa_assembly.RAST.CDS.3112

34. Urea amidohydrolase (3B05_Kbase.sbml_R_rxn00101_c0)
   2 H plus + H2O + Urea => CO2 + 2 NH3  (cytosol_0)
   Note: PROTEIN_ASSOCIATION:((3B05.fsa_assembly.RAST.CDS.528 and 3B05.fsa_assembly.RAST.CDS.530 and 3B05.fsa_assembly.RAST.CDS.529) or (3B05.fsa_assembly.RAST.CDS.564 and 3B05.fsa_assembly.RAST.CDS.525 and 3B05.fsa_assembly.RAST.CDS.524 and 3B05.fsa_assembly.RAST.CDS.527))

35. S ureidoglycolate urea lyase glyoxylate forming (3B05_Kbase.sbml_R_rxn00562_c0)
   Ureidoglycolate <=> Urea + Glyoxalate  (cytosol_0)
   Note: PROTEIN_ASSOCIATION:3B05.fsa_assembly.RAST.CDS.2306

36. acetyl CoA glyoxylate C acetyltransferase thioester hydrolysing carboxymethyl forming (3B05_Kbase.sbml_R_rxn00330_c0)
   Acetyl CoA + H2O + Glyoxalate => H plus + CoA + L Malate  (cytosol_0)
   Note: PROTEIN_ASSOCIATION:3B05.fsa_assembly.RAST.CDS.635

37. D glyceraldehyde 3 phosphate NAD plus oxidoreductase phosphorylating (3B05_Kbase.sbml_R_rxn00781_c0)
   Phosphate + NAD + Glyceraldehyde3 phosphate <=> H plus + NADH + 1 3 Bisphospho D glycerate  (cytosol_0)
   Note: PROTEIN_ASSOCIATION:(3B05.fsa_assembly.RAST.CDS.2404 or 3B05.fsa_assembly.RAST.CDS.1801)

38. acetaldehyde NAD plus oxidoreductase CoA acetylating (3B05_Kbase.sbml_R_rxn00171_c0)
   CoA + NAD + Acetaldehyde <=> H plus + Acetyl CoA + NADH  (cytosol_0)
   Note: PROTEIN_ASSOCIATION:(3B05.fsa_assembly.RAST.CDS.1320 or (3B05.fsa_assembly.RAST.CDS.904 or 3B05.fsa_assembly.RAST.CDS.1717 or 3B05.fsa_assembly.RAST.CDS.2157 or 3B05.fsa_assembly.RAST.CDS.932 or 3B05.fsa_assembly.RAST.CDS.2570 or 3B05.fsa_assembly.RAST.CDS.1320))

39. Acetyl CoA acetyl CoA C acetyltransferase (3B05_Kbase.sbml_R_rxn00178_c0)
   2 Acetyl CoA => CoA + Acetoacetyl CoA  (cytosol_0)
   Note: PROTEIN_ASSOCIATION:(3B05.fsa_assembly.RAST.CDS.906 or (3B05.fsa_assembly.RAST.CDS.1444 or 3B05.fsa_assembly.RAST.CDS.2693))

40. S 3 Hydroxybutanoyl CoA NAD plus oxidoreductase (3B05_Kbase.sbml_R_rxn01451_c0)
   NAD + S 3 Hydroxybutyryl CoA <=> H plus + NADH + Acetoacetyl CoA  (cytosol_0)
   Note: PROTEIN_ASSOCIATION:((3B05.fsa_assembly.RAST.CDS.2810 or 3B05.fsa_assembly.RAST.CDS.3078 or 3B05.fsa_assembly.RAST.CDS.905) or (3B05.fsa_assembly.RAST.CDS.3078 or 3B05.fsa_assembly.RAST.CDS.2810 or 3B05.fsa_assembly.RAST.CDS.905 or 3B05.fsa_assembly.RAST.CDS.888))

41. S Lactate NAD plus oxidoreductase (3B05_Kbase.sbml_R_rxn00499_c0)
   NAD + L Lactate <=> H plus + Pyruvate + NADH  (cytosol_0)
   Note: PROTEIN_ASSOCIATION:(3B05.fsa_assembly.RAST.CDS.1414 or 3B05.fsa_assembly.RAST.CDS.2843)

42. ATP pyruvate water phosphotransferase (3B05_Kbase.sbml_R_rxn00147_c0)
   ATP + H2O + Pyruvate => 3 H plus + Phosphate + AMP + Phosphoenolpyruvate  (cytosol_0)
   Note: PROTEIN_ASSOCIATION:3B05.fsa_assembly.RAST.CDS.1885

43. dGTP pyruvate 2 O phosphotransferase (3B05_Kbase.sbml_R_rxn01354_c0)
   Pyruvate + dGTP <=> H plus + Phosphoenolpyruvate + dGDP  (cytosol_0)
   Note: PROTEIN_ASSOCIATION:(3B05.fsa_assembly.RAST.CDS.1220 or 3B05.fsa_assembly.RAST.CDS.2405)

44. Phosphoenolpyruvate UDP N acetyl D glucosamine 1 carboxyvinyl transferase (3B05_Kbase.sbml_R_rxn00461_c0)
   UDP N acetylglucosamine + Phosphoenolpyruvate => Phosphate + UDP N acetylglucosamine enolpyruvate  (cytosol_0)
   Note: PROTEIN_ASSOCIATION:3B05.fsa_assembly.RAST.CDS.3032

45. UDP N acetylmuramate NADP plus oxidoreductase (3B05_Kbase.sbml_R_rxn02285_c0)
   NADP + UDP MurNAc <=> H plus + NADPH + UDP N acetylglucosamine enolpyruvate  (cytosol_0)
   Note: PROTEIN_ASSOCIATION:3B05.fsa_assembly.RAST.CDS.3512

46. ATP riboflavin 5 phosphotransferase (3B05_Kbase.sbml_R_rxn00392_c0)
   ATP + Riboflavin <=> H plus + ADP + FMN  (cytosol_0)
   Note: PROTEIN_ASSOCIATION:3B05.fsa_assembly.RAST.CDS.1940

47. ATP FMN adenylyltransferase (3B05_Kbase.sbml_R_rxn00122_c0)
   ATP + FMN => PPi + FAD  (cytosol_0)
   Note: PROTEIN_ASSOCIATION:3B05.fsa_assembly.RAST.CDS.1940

48. FMNH2 NADP plus oxidoreductase (3B05_Kbase.sbml_R_rxn03975_c0)
   2 H plus + NADPH + FMN => NADP + FMNH2  (cytosol_0)
   Note: PROTEIN_ASSOCIATION:3B05.fsa_assembly.RAST.CDS.2991

49. rxn46694 (3B05_Kbase.sbml_R_rxn46694_c0)
   FMNH2 + DMAP <=> Phosphate + 3 3 4 5 tetramethyl 7 2S 3S 4R 2 3 4 trihydroxy 5 phosphonatooxypentyl 2 3 dihydro 1H 7H naphtho1 8 fgpteridine 9 118H 10H dione  (cytosol_0)
   Note: PROTEIN_ASSOCIATION:3B05.fsa_assembly.RAST.CDS.3177

50. carbonate hydro lyase carbon dioxide forming (3B05_Kbase.sbml_R_rxn00102_c0)
   H plus + H2CO3 <=> H2O + CO2  (cytosol_0)
   Note: PROTEIN_ASSOCIATION:3B05.fsa_assembly.RAST.CDS.2753

51. Lactate NAD plus oxidoreductase (3B05_Kbase.sbml_R_rxn00500_c0)
   NAD + D Lactate <=> H plus + Pyruvate + NADH  (cytosol_0)
   Note: PROTEIN_ASSOCIATION:3B05.fsa_assembly.RAST.CDS.168

52. L Alanine 2 oxoglutarate aminotransferase (3B05_Kbase.sbml_R_rxn00191_c0)
   2 Oxoglutarate + L Alanine <=> Pyruvate + L Glutamate  (cytosol_0)
   Note: PROTEIN_ASSOCIATION:3B05.fsa_assembly.RAST.CDS.3330

53. UTP pyruvate 2 O phosphotransferase (3B05_Kbase.sbml_R_rxn00460_c0)
   Pyruvate + UTP => H plus + UDP + Phosphoenolpyruvate  (cytosol_0)
   Note: PROTEIN_ASSOCIATION:(3B05.fsa_assembly.RAST.CDS.1220 or 3B05.fsa_assembly.RAST.CDS.2405)

54. Phosphoenolpyruvate 3 phosphoshikimate 5 O 1 carboxyvinyl transferase (3B05_Kbase.sbml_R_rxn02476_c0)
   Phosphoenolpyruvate + 3 phosphoshikimate <=> Phosphate + 5 O 1 Carboxyvinyl 3 phosphoshikimate  (cytosol_0)
   Note: PROTEIN_ASSOCIATION:(3B05.fsa_assembly.RAST.CDS.176 or 3B05.fsa_assembly.RAST.CDS.2516)

55. 5 O 1 Carboxyvinyl 3 phosphoshikimate phosphate lyase chorismate forming (3B05_Kbase.sbml_R_rxn01255_c0)
   5 O 1 Carboxyvinyl 3 phosphoshikimate => Phosphate + Chorismate  (cytosol_0)
   Note: PROTEIN_ASSOCIATION:3B05.fsa_assembly.RAST.CDS.3266

56. Chorismate pyruvate lyase amino accepting (3B05_Kbase.sbml_R_rxn00727_c0)
   L Glutamine + Chorismate => H plus + Pyruvate + L Glutamate + Anthranilate  (cytosol_0)
   Note: PROTEIN_ASSOCIATION:(3B05.fsa_assembly.RAST.CDS.730 and (3B05.fsa_assembly.RAST.CDS.729 or 3B05.fsa_assembly.RAST.CDS.237))

57. L Alanine glyoxylate aminotransferase (3B05_Kbase.sbml_R_rxn00272_c0)
   L Alanine + Glyoxalate <=> Glycine + Pyruvate  (cytosol_0)
   Note: PROTEIN_ASSOCIATION:3B05.fsa_assembly.RAST.CDS.2259

58. L Aspartate 4 semialdehyde hydro lyase adding pyruvate and cyclizing (3B05_Kbase.sbml_R_rxn01644_c0)
   Pyruvate + L Aspartate4 semialdehyde => H plus + 2 H2O + Dihydrodipicolinate  (cytosol_0)
   Note: PROTEIN_ASSOCIATION:3B05.fsa_assembly.RAST.CDS.3445

59. Butanoyl CoA acceptor 2 3 oxidoreductase (3B05_Kbase.sbml_R_rxn00868_c0)
   H plus + NADH + Crotonyl CoA => NAD + Butyryl CoA  (cytosol_0)
   Note: PROTEIN_ASSOCIATION:3B05.fsa_assembly.RAST.CDS.2155

60. butanoyl CoA acetyl CoA C butanoyltransferase (3B05_Kbase.sbml_R_rxn00874_c0)
   Acetyl CoA + Butyryl CoA <=> CoA + 3 Oxohexanoyl CoA  (cytosol_0)
   Note: PROTEIN_ASSOCIATION:(3B05.fsa_assembly.RAST.CDS.906 or (3B05.fsa_assembly.RAST.CDS.1444 or 3B05.fsa_assembly.RAST.CDS.2693))

61. S hydroxyhexanoyl CoA NAD plus oxidoreductase (3B05_Kbase.sbml_R_rxn03249_c0)
   NAD + S Hydroxyhexanoyl CoA <=> H plus + NADH + 3 Oxohexanoyl CoA  (cytosol_0)
   Note: PROTEIN_ASSOCIATION:(3B05.fsa_assembly.RAST.CDS.905 or 3B05.fsa_assembly.RAST.CDS.3078 or 3B05.fsa_assembly.RAST.CDS.2810)

62. sn Glycerol 3 phosphate acceptor 2 oxidoreductase (3B05_Kbase.sbml_R_rxn00616_c0)
   H plus + FAD + Glycerol 3 phosphate <=> FADH2 + Glycerone phosphate  (cytosol_0)
   Note: PROTEIN_ASSOCIATION:3B05.fsa_assembly.RAST.CDS.2582

63. D glyceraldehyde 3 phosphate aldose ketose isomerase (3B05_Kbase.sbml_R_rxn00747_c0)
   Glyceraldehyde3 phosphate <=> Glycerone phosphate  (cytosol_0)
   Note: PROTEIN_ASSOCIATION:(3B05.fsa_assembly.RAST.CDS.2391 or (3B05.fsa_assembly.RAST.CDS.2407 or 3B05.fsa_assembly.RAST.CDS.723))

64. Sedoheptulose 1 7 bisphosphate D glyceraldehyde 3 phosphate lyase (3B05_Kbase.sbml_R_rxn01334_c0)
   Sedoheptulose 1 7 bisphosphate <=> Glycerone phosphate + D Erythrose4 phosphate  (cytosol_0)
   Note: PROTEIN_ASSOCIATION:3B05.fsa_assembly.RAST.CDS.648

65. D fructose 1 6 bisphosphate D glyceraldehyde 3 phosphate lyase glycerone phosphate forming (3B05_Kbase.sbml_R_rxn00786_c0)
   D fructose 1 6 bisphosphate <=> Glycerone phosphate + Glyceraldehyde3 phosphate  (cytosol_0)
   Note: PROTEIN_ASSOCIATION:3B05.fsa_assembly.RAST.CDS.648

66. D Fructose 1 phosphate D glyceraldehyde 3 phosphate lyase (3B05_Kbase.sbml_R_rxn01870_c0)
   D fructose 1 phosphate <=> Glycerone phosphate + D Glyceraldehyde  (cytosol_0)
   Note: PROTEIN_ASSOCIATION:3B05.fsa_assembly.RAST.CDS.648

67. glycerone phosphate iminosuccinate alkyltransferase cyclizing (3B05_Kbase.sbml_R_rxn02988_c0)
   Glycerone phosphate + Iminoaspartate => Phosphate + 2 H2O + Quinolinate  (cytosol_0)
   Note: PROTEIN_ASSOCIATION:3B05.fsa_assembly.RAST.CDS.2214

68. Nicotinate nucleotide pyrophosphate phosphoribosyltransferase carboxylating (3B05_Kbase.sbml_R_rxn02402_c0)
   H plus + PRPP + Quinolinate => PPi + CO2 + Nicotinate ribonucleotide  (cytosol_0)
   Note: PROTEIN_ASSOCIATION:3B05.fsa_assembly.RAST.CDS.85

69. Nicotinate D ribonucleotide phosphohydrolase (3B05_Kbase.sbml_R_rxn02400_c0)
   H2O + Nicotinate ribonucleotide => Phosphate + Nicotinate D ribonucleoside  (cytosol_0)
   Note: PROTEIN_ASSOCIATION:(3B05.fsa_assembly.RAST.CDS.2289 or 3B05.fsa_assembly.RAST.CDS.456 or 3B05.fsa_assembly.RAST.CDS.1603)

70. Nicotinamide D ribonucleotide amidohydrolase (3B05_Kbase.sbml_R_rxn01669_c0)
   H2O + Nicotinamide ribonucleotide <=> NH3 + Nicotinate ribonucleotide  (cytosol_0)
   Note: PROTEIN_ASSOCIATION:3B05.fsa_assembly.RAST.CDS.429

71. ATP nicotinamide nucleotide adenylyltransferase (3B05_Kbase.sbml_R_rxn02155_c0)
   ATP + Nicotinate ribonucleotide <=> PPi + Deamido NAD  (cytosol_0)
   Note: PROTEIN_ASSOCIATION:3B05.fsa_assembly.RAST.CDS.754

72. deamido NAD plus ammonia ligase AMP forming (3B05_Kbase.sbml_R_rxn00138_c0)
   ATP + NH3 + Deamido NAD => PPi + 2 H plus + AMP + NAD  (cytosol_0)
   Note: PROTEIN_ASSOCIATION:3B05.fsa_assembly.RAST.CDS.1927

73. ethanol NAD plus oxidoreductase (3B05_Kbase.sbml_R_rxn00543_c0)
   NAD + Ethanol <=> H plus + NADH + Acetaldehyde  (cytosol_0)
   Note: PROTEIN_ASSOCIATION:((3B05.fsa_assembly.RAST.CDS.2570 or 3B05.fsa_assembly.RAST.CDS.1320 or 3B05.fsa_assembly.RAST.CDS.904 or 3B05.fsa_assembly.RAST.CDS.1717 or 3B05.fsa_assembly.RAST.CDS.932 or 3B05.fsa_assembly.RAST.CDS.2157) or 3B05.fsa_assembly.RAST.CDS.2921)

74. dihydronicotinamide adenine dinucleotide coenzyme Q reductase (3B05_Kbase.sbml_R_rxn08975_c0)
   H plus + NADH + Ubiquinone 8 => NAD + Ubiquinol 8  (cytosol_0)
   Note: PROTEIN_ASSOCIATION:(3B05.fsa_assembly.RAST.CDS.2101 or 3B05.fsa_assembly.RAST.CDS.3565)

75. ATP D ribose 5 phosphate diphosphotransferase (3B05_Kbase.sbml_R_rxn00770_c0)
   ATP + ribose 5 phosphate <=> H plus + PRPP + AMP  (cytosol_0)
   Note: PROTEIN_ASSOCIATION:3B05.fsa_assembly.RAST.CDS.843

76. Isocitrate NADP plus oxidoreductase (3B05_Kbase.sbml_R_rxn01387_c0)
   NADP + Isocitrate <=> H plus + Oxalosuccinate + NADPH  (cytosol_0)
   Note: PROTEIN_ASSOCIATION:3B05.fsa_assembly.RAST.CDS.1074

77. Nitrite reductase NADPH (3B05_Kbase.sbml_R_rxn00569_c0)
   5 H plus + 3 NADPH + Nitrite => 2 H2O + 3 NADP + NH3  (cytosol_0)
   Note: PROTEIN_ASSOCIATION:((3B05.fsa_assembly.RAST.CDS.2467 or 3B05.fsa_assembly.RAST.CDS.2466) or 3B05.fsa_assembly.RAST.CDS.2468)

78. D glyceraldehyde 3 phosphate NADP plus oxidoreductase phosphorylating (3B05_Kbase.sbml_R_rxn00782_c0)
   H plus + NADPH + 1 3 Bisphospho D glycerate => Phosphate + NADP + Glyceraldehyde3 phosphate  (cytosol_0)
   Note: PROTEIN_ASSOCIATION:3B05.fsa_assembly.RAST.CDS.2368

79. sedoheptulose 7 phosphate D glyceraldehyde 3 phosphate glyceronetransferase (3B05_Kbase.sbml_R_rxn01333_c0)
   Glyceraldehyde3 phosphate + Sedoheptulose7 phosphate <=> D Erythrose4 phosphate + D fructose 6 phosphate  (cytosol_0)
   Note: PROTEIN_ASSOCIATION:3B05.fsa_assembly.RAST.CDS.47

80. beta D Glucose 6 phosphate ketol isomerase (3B05_Kbase.sbml_R_rxn02380_c0)
   beta D Glucose 6 phosphate <=> D fructose 6 phosphate  (cytosol_0)
   Note: PROTEIN_ASSOCIATION:(3B05.fsa_assembly.RAST.CDS.1195 or 3B05.fsa_assembly.RAST.CDS.138)

81. D Fructose 6 phosphate D glyceraldehyde 3 phosphate glycolaldehyde transferase (3B05_Kbase.sbml_R_rxn00785_c0)
   Glyceraldehyde3 phosphate + D fructose 6 phosphate <=> D Xylulose5 phosphate + D Erythrose4 phosphate  (cytosol_0)
   Note: PROTEIN_ASSOCIATION:3B05.fsa_assembly.RAST.CDS.651

82. D Ribulose 5 phosphate 3 epimerase (3B05_Kbase.sbml_R_rxn01116_c0)
   D Ribulose5 phosphate <=> D Xylulose5 phosphate  (cytosol_0)
   Note: PROTEIN_ASSOCIATION:3B05.fsa_assembly.RAST.CDS.296

83. Sedoheptulose 7 phosphate D glyceraldehyde 3 phosphate glycolaldehyde transferase (3B05_Kbase.sbml_R_rxn01200_c0)
   Glyceraldehyde3 phosphate + Sedoheptulose7 phosphate <=> D Xylulose5 phosphate + ribose 5 phosphate  (cytosol_0)
   Note: PROTEIN_ASSOCIATION:3B05.fsa_assembly.RAST.CDS.651

84. D ribose 5 phosphate aldose ketose isomerase (3B05_Kbase.sbml_R_rxn00777_c0)
   ribose 5 phosphate <=> D Ribulose5 phosphate  (cytosol_0)
   Note: PROTEIN_ASSOCIATION:3B05.fsa_assembly.RAST.CDS.1229

85. D ribulose 5 phosphate formate lyase L 3 4 dihydroxybutan 2 one 4 phosphate forming (3B05_Kbase.sbml_R_rxn05040_c0)
   D Ribulose5 phosphate => H plus + Formate + 3 4 dihydroxy 2 butanone4 phosphate  (cytosol_0)
   Note: PROTEIN_ASSOCIATION:3B05.fsa_assembly.RAST.CDS.586

86. Formate NAD plus oxidoreductase (3B05_Kbase.sbml_R_rxn00371_c0)
   NAD + Formate => NADH + CO2  (cytosol_0)
   Note: PROTEIN_ASSOCIATION:(3B05.fsa_assembly.RAST.CDS.859 or 3B05.fsa_assembly.RAST.CDS.3370)

87. formamidopyrimidine nucleoside triphosphate amidohydrolase (3B05_Kbase.sbml_R_rxn03419_c0)
   H2O + Formamidopyrimidine nucleoside triphosphate <=> H plus + Formate + 2 5 Diaminopyrimidine nucleoside triphosphate  (cytosol_0)
   Note: PROTEIN_ASSOCIATION:(3B05.fsa_assembly.RAST.CDS.2705 or 3B05.fsa_assembly.RAST.CDS.3269)

88. S Formylglutathione hydrolase (3B05_Kbase.sbml_R_rxn00377_c0)
   H2O + S Formylglutathione <=> H plus + GSH + Formate  (cytosol_0)
   Note: PROTEIN_ASSOCIATION:3B05.fsa_assembly.RAST.CDS.2603

89. glutathione hydrogen peroxide oxidoreductase (3B05_Kbase.sbml_R_rxn00205_c0)
   2 GSH + H2O2 => 2 H2O + Oxidized glutathione  (cytosol_0)
   Note: PROTEIN_ASSOCIATION:3B05.fsa_assembly.RAST.CDS.2714

90. S hydroxymethylglutathione synthase (3B05_Kbase.sbml_R_rxn04791_c0)
   GSH + Formaldehyde <=> S Hydroxymethylglutathione  (cytosol_0)
   Note: PROTEIN_ASSOCIATION:Unknown

91. S hydroxymethylglutathione dehydrogenase (3B05_Kbase.sbml_R_rxn04792_c0)
   NAD + S Hydroxymethylglutathione <=> H plus + NADH + S Formylglutathione  (cytosol_0)
   Note: PROTEIN_ASSOCIATION:3B05.fsa_assembly.RAST.CDS.2604

92. ATP D glucose 6 phosphotransferase (3B05_Kbase.sbml_R_rxn00216_c0)
   ATP + D Glucose <=> H plus + ADP + D glucose 6 phosphate  (cytosol_0)
   Note: PROTEIN_ASSOCIATION:3B05.fsa_assembly.RAST.CDS.1192

93. ATP NAD plus 2 phosphotransferase (3B05_Kbase.sbml_R_rxn00077_c0)
   ATP + NAD <=> H plus + ADP + NADP  (cytosol_0)
   Note: PROTEIN_ASSOCIATION:3B05.fsa_assembly.RAST.CDS.3325

94. 3 Hydroxy 2 methylpropanoate NAD plus oxidoreductase (3B05_Kbase.sbml_R_rxn01480_c0)
   NAD + 3 Hydroxyisobutyrate <=> H plus + NADH + 3 Oxo 2 methylpropanoate  (cytosol_0)
   Note: PROTEIN_ASSOCIATION:(3B05.fsa_assembly.RAST.CDS.3068 or (3B05.fsa_assembly.RAST.CDS.3078 or 3B05.fsa_assembly.RAST.CDS.2810 or 3B05.fsa_assembly.RAST.CDS.905))

95. Dihydrolipoamide NAD plus oxidoreductase (3B05_Kbase.sbml_R_rxn01241_c0)
   NAD + Dihydrolipoamide <=> H plus + NADH + Lipoamide  (cytosol_0)
   Note: PROTEIN_ASSOCIATION:(3B05.fsa_assembly.RAST.CDS.2457 or 3B05.fsa_assembly.RAST.CDS.3545)

96. Succinate acceptor oxidoreductase (3B05_Kbase.sbml_R_rxn00288_c0)
   H plus + FAD + Succinate => Fumarate + FADH2  (cytosol_0)
   Note: PROTEIN_ASSOCIATION:(3B05.fsa_assembly.RAST.CDS.3551 or 3B05.fsa_assembly.RAST.CDS.3550)

97. fumarate reductase (3B05_Kbase.sbml_R_rxn08528_c0)
   Fumarate + 2 Demethylmenaquinol 8 <=> Succinate + 2 Demethylmenaquinone 8  (cytosol_0)
   Note: PROTEIN_ASSOCIATION:(3B05.fsa_assembly.RAST.CDS.3551 and 3B05.fsa_assembly.RAST.CDS.3550)

98. 2S 3R 3 hydroxybutane 1 2 3 tricarboxylate pyruvate lyase succinate forming (3B05_Kbase.sbml_R_rxn00289_c0)
   Methylisocitrate <=> Pyruvate + Succinate  (cytosol_0)
   Note: PROTEIN_ASSOCIATION:3B05.fsa_assembly.RAST.CDS.2229

99. L Alanine 3 oxopropanoate aminotransferase (3B05_Kbase.sbml_R_rxn00656_c0)
   3 Oxopropanoate + L Alanine <=> Pyruvate + beta Alanine  (cytosol_0)
   Note: PROTEIN_ASSOCIATION:3B05.fsa_assembly.RAST.CDS.445

100. D Alanine 2 oxoglutarate aminotransferase (3B05_Kbase.sbml_R_rxn00849_c0)
   2 Oxoglutarate + D Alanine <=> Pyruvate + D Glutamate  (cytosol_0)
   Note: PROTEIN_ASSOCIATION:3B05.fsa_assembly.RAST.CDS.746

101. L Serine pyruvate aminotransferase (3B05_Kbase.sbml_R_rxn00422_c0)
   L Serine + Pyruvate <=> L Alanine + Hydroxypyruvate  (cytosol_0)
   Note: PROTEIN_ASSOCIATION:3B05.fsa_assembly.RAST.CDS.2259

102. RXN0 6977c (3B05_Kbase.sbml_R_rxn12641_c0)
   H2O + L alanylglycine <=> Glycine + L Alanine  (cytosol_0)
   Note: PROTEIN_ASSOCIATION:(3B05.fsa_assembly.RAST.CDS.478 or 3B05.fsa_assembly.RAST.CDS.997 or 3B05.fsa_assembly.RAST.CDS.3320)

103. gamma L glutamyl L cysteine glycine ligase ADP forming (3B05_Kbase.sbml_R_rxn00351_c0)
   ATP + Glycine + gamma Glutamylcysteine => H plus + ADP + Phosphate + GSH  (cytosol_0)
   Note: PROTEIN_ASSOCIATION:3B05.fsa_assembly.RAST.CDS.654

104. glutathione gamma glutamylaminopeptidase (3B05_Kbase.sbml_R_rxn00350_c0)
   GSH + H2O <=> L Glutamate + Cys Gly  (cytosol_0)
   Note: PROTEIN_ASSOCIATION:3B05.fsa_assembly.RAST.CDS.2107

105. L glutamate L cysteine gamma ligase ADP forming (3B05_Kbase.sbml_R_rxn00646_c0)
   ATP + L Glutamate + L Cysteine => H plus + gamma Glutamylcysteine + ADP + Phosphate  (cytosol_0)
   Note: PROTEIN_ASSOCIATION:3B05.fsa_assembly.RAST.CDS.1218

106. Glycerol NAD plus oxidoreductase (3B05_Kbase.sbml_R_rxn00763_c0)
   NAD + Glycerol <=> H plus + NADH + D Glyceraldehyde  (cytosol_0)
   Note: PROTEIN_ASSOCIATION:(3B05.fsa_assembly.RAST.CDS.2570 or 3B05.fsa_assembly.RAST.CDS.1320 or 3B05.fsa_assembly.RAST.CDS.932 or 3B05.fsa_assembly.RAST.CDS.2157 or 3B05.fsa_assembly.RAST.CDS.1717 or 3B05.fsa_assembly.RAST.CDS.904)

107. hydrogen sulfide NADP plus oxidoreductase (3B05_Kbase.sbml_R_rxn00623_c0)
   3 H2O + 3 NADP + H2S <=> 3 H plus + 3 NADPH + Sulfite  (cytosol_0)
   Note: PROTEIN_ASSOCIATION:3B05.fsa_assembly.RAST.CDS.28

108. protein dithiol NADP plus oxidoreductase (3B05_Kbase.sbml_R_rxn06526_c0)
   NADP + Protein dithiol <=> H plus + NADPH + Protein disulfide  (cytosol_0)
   Note: PROTEIN_ASSOCIATION:3B05.fsa_assembly.RAST.CDS.3479

109. Ferredoxin NADP plus oxidoreductase (3B05_Kbase.sbml_R_rxn05937_c0)
   H plus + NADP + Reducedferredoxin => NADPH + Oxidizedferredoxin  (cytosol_0)
   Note: PROTEIN_ASSOCIATION:3B05.fsa_assembly.RAST.CDS.1574

110. L glutamate ferredoxin oxidoreductase transaminating (3B05_Kbase.sbml_R_rxn12822_c0)
   2 L Glutamate + 2 Oxidizedferredoxin <=> 2 H plus + 2 Oxoglutarate + L Glutamine + 2 Reducedferredoxin  (cytosol_0)
   Note: PROTEIN_ASSOCIATION:3B05.fsa_assembly.RAST.CDS.1830

111. N2 succinyl L ornithine 2 oxoglutarate 5 aminotransferase (3B05_Kbase.sbml_R_rxn02944_c0)
   2 Oxoglutarate + N2 Succinyl L ornithine <=> L Glutamate + N Succinyl L glutamate 5 semialdehyde  (cytosol_0)
   Note: PROTEIN_ASSOCIATION:3B05.fsa_assembly.RAST.CDS.3089

112. ATP L glutamate 5 phosphotransferase (3B05_Kbase.sbml_R_rxn00179_c0)
   ATP + L Glutamate => ADP + L Glutamyl 5 phosphate  (cytosol_0)
   Note: PROTEIN_ASSOCIATION:3B05.fsa_assembly.RAST.CDS.1943

113. L glutamate 5 semialdehyde NADP plus 5 oxidoreductase phosphorylating (3B05_Kbase.sbml_R_rxn02373_c0)
   H plus + NADPH + L Glutamyl 5 phosphate => Phosphate + NADP + L Glutamate5 semialdehyde  (cytosol_0)
   Note: PROTEIN_ASSOCIATION:3B05.fsa_assembly.RAST.CDS.755

114. R03314 (3B05_Kbase.sbml_R_rxn02374_c0)
   L Glutamate5 semialdehyde => H plus + H2O + 1 Pyrroline 5 carboxylate  (cytosol_0)
   Note: PROTEIN_ASSOCIATION:Unknown

115. protoheme ferro lyase protoporphyrin forming (3B05_Kbase.sbml_R_rxn00224_c0)
   Fe2 plus + Protoporphyrin <=> 2 H plus + Heme  (cytosol_0)
   Note: PROTEIN_ASSOCIATION:3B05.fsa_assembly.RAST.CDS.3232

116. protoheme IX farnesyltransferase (3B05_Kbase.sbml_R_rxn05120_c0)
   H2O + Heme + Farnesyldiphosphate => PPi + H plus + hemeO  (cytosol_0)
   Note: PROTEIN_ASSOCIATION:3B05.fsa_assembly.RAST.CDS.2553

117. ATP CMP phosphotransferase (3B05_Kbase.sbml_R_rxn00364_c0)
   H plus + ATP + CMP <=> ADP + CDP  (cytosol_0)
   Note: PROTEIN_ASSOCIATION:3B05.fsa_assembly.RAST.CDS.175

118. ribonucleoside diphosphate reductase CDP glutaredoxin (3B05_Kbase.sbml_R_rxn09233_c0)
   CDP + glutaredoxin reduced <=> H2O + dCDP + glutaredoxin oxidized  (cytosol_0)
   Note: PROTEIN_ASSOCIATION:3B05.fsa_assembly.RAST.CDS.2876

119. ATP dCDP phosphotransferase (3B05_Kbase.sbml_R_rxn01673_c0)
   ATP + dCDP <=> ADP + dCTP  (cytosol_0)
   Note: PROTEIN_ASSOCIATION:3B05.fsa_assembly.RAST.CDS.1046

120. dCTP aminohydrolase (3B05_Kbase.sbml_R_rxn01672_c0)
   H plus + H2O + dCTP => NH3 + dUTP  (cytosol_0)
   Note: PROTEIN_ASSOCIATION:3B05.fsa_assembly.RAST.CDS.2635

121. ATP dUDP phosphotransferase (3B05_Kbase.sbml_R_rxn01678_c0)
   ATP + dUDP <=> ADP + dUTP  (cytosol_0)
   Note: PROTEIN_ASSOCIATION:3B05.fsa_assembly.RAST.CDS.1046

122. dUTP nucleotidohydrolase (3B05_Kbase.sbml_R_rxn01519_c0)
   H2O + dUTP => PPi + 2 H plus + dUMP  (cytosol_0)
   Note: PROTEIN_ASSOCIATION:3B05.fsa_assembly.RAST.CDS.3411

123. 7 methyl trans oct 2 enoyl ACP NAD plus oxidoreductase A specific (3B05_Kbase.sbml_R_rxn05440_c0)
   H plus + NADH + 7 methyl trans oct 2 enoyl ACP => NAD + 7 methyl octanoyl ACP  (cytosol_0)
   Note: PROTEIN_ASSOCIATION:3B05.fsa_assembly.RAST.CDS.1110

124. L lysine carboxy lyase cadaverine forming (3B05_Kbase.sbml_R_rxn00322_c0)
   H plus + L Lysine => CO2 + Cadaverine  (cytosol_0)
   Note: PROTEIN_ASSOCIATION:3B05.fsa_assembly.RAST.CDS.1020

125. ATP dCMP phosphotransferase (3B05_Kbase.sbml_R_rxn01219_c0)
   H plus + ATP + dCMP <=> ADP + dCDP  (cytosol_0)
   Note: PROTEIN_ASSOCIATION:3B05.fsa_assembly.RAST.CDS.175

126. L allo threonine dehydrogenase (3B05_Kbase.sbml_R_rxn08172_c0)
   NADP + L Allothreonine <=> H plus + NADPH + L 2 Amino acetoacetate  (cytosol_0)
   Note: PROTEIN_ASSOCIATION:3B05.fsa_assembly.RAST.CDS.1758

127. UDP glucose NAD plus 6 oxidoreductase (3B05_Kbase.sbml_R_rxn00211_c0)
   H2O + 2 NAD + UDP glucose <=> 3 H plus + 2 NADH + UDPglucuronate  (cytosol_0)
   Note: PROTEIN_ASSOCIATION:(3B05.fsa_assembly.RAST.CDS.142 or 3B05.fsa_assembly.RAST.CDS.139)

128. 4 hydroxybenzoate NADPH oxygen oxidoreductase 3 hydroxylating (3B05_Kbase.sbml_R_rxn00962_c0)
   H plus + NADPH + O2 + 4 Hydroxybenzoate => H2O + NADP + Protocatechuate  (cytosol_0)
   Note: PROTEIN_ASSOCIATION:3B05.fsa_assembly.RAST.CDS.2731

129. Protocatechuate oxygen 3 4 oxidoreductase decyclizing (3B05_Kbase.sbml_R_rxn01192_c0)
   O2 + Protocatechuate => 2 H plus + 3 Carboxy cis cis muconate  (cytosol_0)
   Note: PROTEIN_ASSOCIATION:(3B05.fsa_assembly.RAST.CDS.2689 or 3B05.fsa_assembly.RAST.CDS.2688)

130. Lysophospholipase L1 2 acylglycerophosphoethanolamine n C16 1 periplasm (3B05_Kbase.sbml_R_rxn08807_c0)
   H2O + 1 Acyl sn glycero 3 phosphoethanolamine hexadec 9 enoyl <=> H plus + Glycerophosphoethanolamine + hexadecenoate  (cytosol_0)
   Note: PROTEIN_ASSOCIATION:3B05.fsa_assembly.RAST.CDS.633

131. Uroporphyrinogen I carboxy lyase (3B05_Kbase.sbml_R_rxn03384_c0)
   4 H plus + UroporphyrinogenI => 4 CO2 + CoproporphyrinogenI  (cytosol_0)
   Note: PROTEIN_ASSOCIATION:3B05.fsa_assembly.RAST.CDS.594

132. 1 5 Phosphoribosyl 5 amino 4 imidazolecarboxamide pyrophosphate phosphoribosyltransferase (3B05_Kbase.sbml_R_rxn03039_c0)
   PPi + H plus + AICAR <=> PRPP + 5 Amino 4 imidazolecarboxyamide  (cytosol_0)
   Note: PROTEIN_ASSOCIATION:3B05.fsa_assembly.RAST.CDS.2347

133. IMP diphosphate phospho D ribosyltransferase (3B05_Kbase.sbml_R_rxn00836_c0)
   PRPP + HYXN => PPi + H plus + IMP  (cytosol_0)
   Note: PROTEIN_ASSOCIATION:3B05.fsa_assembly.RAST.CDS.3196

134. 1 tetradecanoyl sn glycerol 3 phosphate O acyltransferase n C14 0 (3B05_Kbase.sbml_R_rxn08084_c0)
   H plus + Myristoyl ACP + 1 tetradecanoyl sn glycerol 3 phosphate => ACP + 1 2 ditetradecanoyl sn glycerol 3 phosphate  (cytosol_0)
   Note: PROTEIN_ASSOCIATION:3B05.fsa_assembly.RAST.CDS.1950

135. Acyl carrier protein acetyltransferase (3B05_Kbase.sbml_R_rxn05457_c0)
   CoA + Myristoyl ACP <=> Myristoyl CoA + ACP  (cytosol_0)
   Note: PROTEIN_ASSOCIATION:(3B05.fsa_assembly.RAST.CDS.2280 or 3B05.fsa_assembly.RAST.CDS.2033)

136. myristoyl CoA acetylCoA C myristoyltransferase (3B05_Kbase.sbml_R_rxn02804_c0)
   Acetyl CoA + Myristoyl CoA <=> CoA + 3 Oxopalmitoyl CoA  (cytosol_0)
   Note: PROTEIN_ASSOCIATION:3B05.fsa_assembly.RAST.CDS.906

137. myristoyl glycerol 3 phosphate O acyltransferase (3B05_Kbase.sbml_R_rxn10203_c0)
   Myristoyl CoA + Glycerol 3 phosphate => CoA + 1 tetradecanoyl sn glycerol 3 phosphate  (cytosol_0)
   Note: PROTEIN_ASSOCIATION:3B05.fsa_assembly.RAST.CDS.3172

138. myristoyl 1 acylglycerol 3 phosphate O acyltransferase (3B05_Kbase.sbml_R_rxn10212_c0)
   H plus + Myristoyl CoA + 1 tetradecanoyl sn glycerol 3 phosphate => CoA + 1 2 ditetradecanoyl sn glycerol 3 phosphate  (cytosol_0)
   Note: PROTEIN_ASSOCIATION:3B05.fsa_assembly.RAST.CDS.1950

139. CDP diacylglycerol synthetase n C14 0 (3B05_Kbase.sbml_R_rxn08307_c0)
   CTP + 1 2 ditetradecanoyl sn glycerol 3 phosphate => PPi + H plus + CDP 1 2 ditetradecanoylglycerol  (cytosol_0)
   Note: PROTEIN_ASSOCIATION:3B05.fsa_assembly.RAST.CDS.472